One subsystem of ecYeastGEM_Std (SysBioChalmers/workshops), a genome-scale metabolic model of Saccharomyces cerevisiae S288C: 3 reactions and 2 genes.

- H+ [endoplasmic reticulum] + NADH [endoplasmic reticulum] + oxygen [endoplasmic reticulum] + squalene [endoplasmic reticulum] + 0.003655 prot_P32476 [cytoplasm] -> (S)-2,3-epoxysqualene [endoplasmic reticulum] + H2O [endoplasmic reticulum] + NAD [endoplasmic reticulum]. squalene epoxidase (NAD) (No1), encoded by ERG1 [YGR175C].
- H+ [endoplasmic reticulum] + NADPH [endoplasmic reticulum] + oxygen [endoplasmic reticulum] + squalene [endoplasmic reticulum] + 0.003655 prot_P32476 [cytoplasm] -> (S)-2,3-epoxysqualene [endoplasmic reticulum] + H2O [endoplasmic reticulum] + NADP(+) [endoplasmic reticulum]. squalene epoxidase (NADP) (No1), encoded by ERG1 [YGR175C].
- 2 farnesyl diphosphate + H+ + NADPH + 0.00016835 prot_P29704 -> 2 diphosphate + NADP(+) + squalene in the cytoplasm. squalene synthase (No1), encoded by ERG9 [YHR190W].

Genes: ERG1, ERG9

Subsystem: Sesquiterpenoid and triterpenoid biosynthesis